Glycolysis / Gluconeogenesis in Escherichia coli O7:K1 (strain IAI39 / ExPEC)
Subsystem of Path2Models BMID000000140412, a genome-scale metabolic model of Escherichia coli O7:K1 (strain IAI39 / ExPEC). It holds 46 reactions and 97 genes.
The model assigns no subsystems; reactions are grouped by the KEGG pathway of their KEGG reaction, so a group may be only a fragment of its pathway. Arrows are two-way because the pipeline did not curate directions.

1. D-fructose-1,6-bisphosphate D-glyceraldehyde-3-phosphate-lyase (glycerone-phosphate-forming), EC 4.1.2.13
   D-fructofuranose 1,6-bisphosphate(4-) <-> D-glyceraldehyde 3-phosphate + glycerone phosphate  (intracellular)
   Genes: ECIAI39_0920 or ECIAI39_3339 or ECIAI39_4180 or ECIAI39_4181 or MetaCyc_GJ8I_1336_MONOMER or MetaCyc_GJ8I_1849_MONOMER or MetaCyc_GJ8I_2464_MONOMER or MetaCyc_GJ8I_3234_MONOMER or MetaCyc_GJ8I_4117_MONOMER or MetaCyc_GJ8I_957_MONOMER or MetaCyc_GJ8I_3469_MONOMER

2. D-glyceraldehyde-3-phosphate:NAD+ oxidoreductase (phosphorylating), EC 1.2.1.12, 1.2.1.13, 1.2.1.59
   H(+) + NADH(2-) + 3-phosphonato-D-glyceroyl phosphate(4-) <-> D-glyceraldehyde 3-phosphate + NAD(+) + phosphate  (intracellular)
   Genes: ECIAI39_1274 or MetaCyc_GJ8I_1330_MONOMER

3. D-glyceraldehyde-3-phosphate aldose-ketose-isomerase, EC 5.3.1.1
   glycerone phosphate <-> D-glyceraldehyde 3-phosphate  (intracellular)
   Genes: ECIAI39_3077 or MetaCyc_GJ8I_3193_MONOMER

4. D-glyceraldehyde-3-phosphate:NADP+ oxidoreductase (phosphorylating), EC 1.2.1.13, 1.2.1.59
   H(+) + 3-phosphonato-D-glyceroyl phosphate(4-) + NADPH <-> NADP(+) + D-glyceraldehyde 3-phosphate + phosphate  (intracellular)
   Genes: ECIAI39_1274

5. Ethanol:NADP+ oxidoreductase, EC 1.1.1.1, 1.1.1.184, 1.1.1.191, 1.1.1.2, 1.1.1.21, 1.1.1.215, 1.1.1.263, 1.1.1.265, 1.1.1.283, 1.1.1.71, 1.1.1.72, 1.1.1.79, 1.1.1.91
   H(+) + NADPH + acetaldehyde <-> ethanol + NADP(+)  (intracellular)
   Genes: ECIAI39_0322 or ECIAI39_1575 or ECIAI39_1742 or ECIAI39_2590 or ECIAI39_4107

6. ethanol:NAD+ oxidoreductase, EC 1.1.1.1, 1.1.1.6, 1.1.1.71, 1.1.1.78
   H(+) + NADH(2-) + acetaldehyde <-> ethanol + NAD(+)  (intracellular)
   Genes: ECIAI39_0322 or ECIAI39_1575 or ECIAI39_1742 or ECIAI39_4107 or ECIAI39_2590 or MetaCyc_GJ8I_1640_MONOMER

7. ethanol:cytochrome c oxidoreductase, EC 1.1.2.8
   2 H(+) + 2 ferrocytochrome c + acetaldehyde <-> 2 ferricytochrome c + ethanol  (intracellular)
   Genes: ECIAI39_0322 or ECIAI39_1575 or ECIAI39_1742 or ECIAI39_2590 or ECIAI39_4107

8. ethanol:cytochrome c oxidoreductase, EC 1.1.2.7
   2 H(+) + 2 a reduced cytochrome cL + acetaldehyde <-> ethanol + 2 Cytochrome cL  (intracellular)
   Genes: ECIAI39_0322 or ECIAI39_1575 or ECIAI39_1742 or ECIAI39_2590 or ECIAI39_4107

9. enzyme N6-(dihydrolipoyl)lysine:NAD+ oxidoreductase, EC 1.8.1.4
   H(+) + NADH(2-) + Enzyme N6-(lipoyl)lysine <-> dihydrolipoylprotein + NAD(+)  (intracellular)
   Genes: ECIAI39_0116 or ECIAI39_0683 or ECIAI39_0684 or ECIAI39_0114 or ECIAI39_0115

10. acetyl-CoA:enzyme N6-(dihydrolipoyl)lysine S-acetyltransferase, EC 2.3.1.12
   dihydrolipoylprotein + acetyl-CoA(4-) <-> CoA + [Dihydrolipoyllysine-residue acetyltransferase] S-acetyldihydrolipoyllysine  (intracellular)
   Genes: ECIAI39_0115 or ECIAI39_0114 or ECIAI39_0116

11. R03270, EC 1.2.4.1
   H(+) + [Dihydrolipoyllysine-residue acetyltransferase] S-acetyldihydrolipoyllysine + Thiamine diphosphate <-> 2-Hydroxyethyl-ThPP + Enzyme N6-(lipoyl)lysine  (intracellular)
   Genes: ECIAI39_0114 or ECIAI39_0115 or ECIAI39_0116

12. pyruvate:thiamin diphosphate acetaldehydetransferase (decarboxylating), EC 1.2.4.1, 2.2.1.6, 4.1.1.1
   H(+) + H(+) + pyruvate + Thiamine diphosphate <-> CO(2) + 2-Hydroxyethyl-ThPP  (intracellular)
   Genes: ECIAI39_0114 or ECIAI39_0081 or ECIAI39_0082 or ECIAI39_3017 or ECIAI39_3018 or ECIAI39_4272 or ECIAI39_4273 or ECIAI39_0115 or ECIAI39_0116 or MetaCyc_GJ8I_887_MONOMER or MetaCyc_GJ8I_122_MONOMER

13. ATP:oxaloacetate carboxy-lyase (transphosphorylating;phosphoenolpyruvate-forming), EC 4.1.1.49
   CO(2) + ADP + phosphoenolpyruvate <-> ATP + oxaloacetate  (intracellular)
   Genes: ECIAI39_3881 or ECIAI39_3033 or MetaCyc_GJ8I_4029_MONOMER

14. GTP:oxaloacetate carboxy-lyase (adding GTP;phosphoenolpyruvate-forming), EC 4.1.1.32
   H(+) + oxaloacetate + GTP <-> CO(2) + GDP(2-) + phosphoenolpyruvate  (intracellular)
   Genes: ECIAI39_3033 or ECIAI39_3881

15. pyruvate:ferredoxin 2-oxidoreductase (CoA-acetylating), EC 1.2.7.-, 1.2.7.1
   H(+) + CO(2) + reduced ferredoxin + acetyl-CoA(4-) <-> CoA + oxidized ferredoxin + pyruvate  (intracellular)
   Genes: ECIAI39_0114 or ECIAI39_0115 or ECIAI39_0116 or ECIAI39_0800 or ECIAI39_2245 or ECIAI39_3038 or ECIAI39_3615 or ECIAI39_4211 or ECIAI39_1698

16. ATP:pyruvate 2-O-phosphotransferase, EC 2.7.1.40
   pyruvate + ATP <-> H(+) + ADP + phosphoenolpyruvate  (intracellular)
   Genes: ECIAI39_1195 or ECIAI39_1382 or ECIAI39_2719 or ECIAI39_1351 or MetaCyc_GJ8I_1248_MONOMER or MetaCyc_GJ8I_1441_MONOMER

17. 2-phospho-D-glycerate hydro-lyase (phosphoenolpyruvate-forming), EC 4.2.1.11
   H2O + phosphoenolpyruvate <-> 2-phospho-D-glycerate  (intracellular)
   Genes: ECIAI39_3198 or MetaCyc_GJ8I_1537_MONOMER or MetaCyc_GJ8I_3320_MONOMER

18. 2-Phospho-D-glycerate 2,3-phosphomutase, EC 5.4.2.1, 5.4.2.4
   3-phospho-D-glycerate <-> 2-phospho-D-glycerate  (intracellular)
   Genes: ECIAI39_0723 or ECIAI39_4133 or ECIAI39_4928 or MetaCyc_GJ8I_5091_MONOMER or MetaCyc_GJ8I_755_MONOMER or MetaCyc_GJ8I_4280_MONOMER

19. ITP:oxaloacetate carboxy-lyase (adding ITP; phosphoenolpyruvate-forming), EC 4.1.1.32, 4.1.1.49
   H(+) + CO(2) + phosphoenolpyruvate + IDP <-> ITP(3-) + oxaloacetate  (intracellular)
   Genes: ECIAI39_3033 or ECIAI39_3881

20. (S)-Lactate:NAD+ oxidoreductase, EC 1.1.1.27
   H(+) + NADH(2-) + pyruvate <-> (S)-lactate + NAD(+)  (intracellular)
   Genes: ECIAI39_4126 or MetaCyc_GJ8I_3869_MONOMER

21. Acetaldehyde:NAD+ oxidoreductase, EC 1.17.1.4, 1.2.1.18, 1.2.1.19, 1.2.1.21, 1.2.1.22, 1.2.1.24, 1.2.1.28, 1.2.1.3, 1.2.1.31, 1.2.1.32, 1.2.1.36, 1.2.1.39, 1.2.1.41, 1.2.1.46, 1.2.1.47, 1.2.1.48, 1.2.1.5, 1.2.1.69, 1.2.1.8, 1.5.1.12
   H2O + acetaldehyde + NAD(+) <-> 2 H(+) + NADH(2-) + acetate  (intracellular)

22. Acetate:CoA ligase (AMP-forming), EC 6.2.1.1
   diphosphate(3-) + AMP + acetyl-CoA(4-) <-> CoA + acetate + ATP  (intracellular)
   Genes: ECIAI39_4491 or MetaCyc_GJ8I_4655_MONOMER

23. Acetate:CoA ligase (ADP-forming), EC 6.2.1.13
   CoA + acetate + ATP <-> acetyl-CoA(4-) + ADP + phosphate  (intracellular)
   Genes: ECIAI39_4491 or MetaCyc_GJ8I_2882_MONOMER

24. ATP:D-fructose-6-phosphate 1-phosphotransferase, EC 2.7.1.11
   H(+) + D-fructofuranose 1,6-bisphosphate(4-) + ADP <-> ATP + beta-D-fructofuranose 6-phosphate(2-)  (intracellular)
   Genes: ECIAI39_1331 or ECIAI39_3080 or ECIAI39_3071 or ECIAI39_4704 or MetaCyc_GJ8I_1387_MONOMER or MetaCyc_GJ8I_3196_MONOMER

25. D-Fructose-1,6-bisphosphate 1-phosphohydrolase, EC 3.1.3.11
   H2O + D-fructofuranose 1,6-bisphosphate(4-) <-> beta-D-fructofuranose 6-phosphate(2-) + phosphate  (intracellular)
   Genes: ECIAI39_3071 or ECIAI39_4704 or ECIAI39_1331 or ECIAI39_3080 or MetaCyc_GJ8I_3187_MONOMER or MetaCyc_GJ8I_4862_MONOMER

26. alpha-D-Glucose 6-phosphate ketol-isomerase, EC 5.3.1.9
   beta-D-fructofuranose 6-phosphate(2-) <-> alpha-D-glucose 6-phosphate(2-)  (intracellular)
   Genes: ECIAI39_4447 or MetaCyc_GJ8I_4610_MONOMER

27. Protein-N(pai)-phosphohistidine:sugar N(pai)-phosphotransferase, EC 2.7.1.69
   2 H(+) + alpha-D-glucose 6-phosphate(2-) + Protein histidine <-> D-glucopyranose + Protein N(pi)-phospho-L-histidine  (intracellular)
   Genes: ECIAI39_1436 or ECIAI39_2060 or ECIAI39_2563

28. Protein-N(pai)-phosphohistidine:sugar N(pai)-phosphotransferase, EC 2.7.1.69
   2 H(+) + arbutin 6-phosphate + Protein histidine <-> hydroquinone O-beta-D-glucopyranoside + Protein N(pi)-phospho-L-histidine  (intracellular)
   Genes: ECIAI39_2563 or ECIAI39_2901 or ECIAI39_4285

29. Protein-N(pai)-phosphohistidine:sugar N(pai)-phosphotransferase, EC 2.7.1.69
   2 H(+) + salicin-6-phosphate + Protein histidine <-> salicin + Protein N(pi)-phospho-L-histidine  (intracellular)
   Genes: ECIAI39_2563 or ECIAI39_2901

30. alpha-D-Glucose 1-phosphate 1,6-phosphomutase, EC 5.4.2.10, 5.4.2.2, 5.4.2.5, 5.4.2.6, 5.4.2.8
   alpha-D-glucose 6-phosphate(2-) <-> alpha-D-glucose 1-phosphate(2-)  (intracellular)
   Genes: ECIAI39_0646 or MetaCyc_GJ8I_670_MONOMER

31. alpha-D-glucose-1-phosphate phosphohydrolase, EC 3.1.3.10
   H2O + alpha-D-glucose 1-phosphate(2-) <-> phosphate + alpha-D-glucose  (intracellular)
   Genes: ECIAI39_2152

32. D-glucose 1-epimerase, EC 5.1.3.3
   beta-D-glucose <-> alpha-D-glucose  (intracellular)
   Genes: ECIAI39_0724 or MetaCyc_GJ8I_3236_MONOMER or MetaCyc_GJ8I_756_MONOMER

33. ATP:alpha-D-glucose 6-phosphotransferase, EC 2.7.1.1, 2.7.1.2
   H(+) + alpha-D-glucose 6-phosphate(2-) + ADP <-> ATP + alpha-D-glucose  (intracellular)
   Genes: ECIAI39_2533

34. alpha-D-Glucose 6-phosphate phosphohydrolase, EC 3.1.3.9
   H2O + alpha-D-glucose 6-phosphate(2-) <-> phosphate + alpha-D-glucose  (intracellular)
   Genes: ECIAI39_2533

35. Polyphosphate:D-glucose 6-phosphotransferase, EC 2.7.1.63
   an oligophosphate + alpha-D-glucose <-> an oligophosphate + alpha-D-glucose 6-phosphate(2-)  (intracellular)
   Genes: ECIAI39_2533

36. Polyphosphate:D-glucose 6-phosphotransferase, EC 2.7.1.63
   beta-D-glucose + an oligophosphate <-> an oligophosphate + beta-D-glucose 6-phosphate(2-)  (intracellular)
   Genes: ECIAI39_2533

37. D-glucose-6-phosphate aldose-ketose-isomerase, EC 5.3.1.9
   beta-D-fructofuranose 6-phosphate(2-) <-> beta-D-glucose 6-phosphate(2-)  (intracellular)
   Genes: ECIAI39_4447 or MetaCyc_GJ8I_4610_MONOMER

38. ATP:beta-D-glucose 6-phosphotransferase, EC 2.7.1.1, 2.7.1.2
   H(+) + beta-D-glucose 6-phosphate(2-) + ADP <-> beta-D-glucose + ATP  (intracellular)
   Genes: ECIAI39_2533 or MetaCyc_GJ8I_2608_MONOMER

39. ADP:D-glucose 6-phosphotransferase, EC 2.7.1.147
   H(+) + AMP + beta-D-glucose 6-phosphate(2-) <-> beta-D-glucose + ADP  (intracellular)
   Genes: ECIAI39_2533

40. alpha-D-Glucose 6-phosphate ketol-isomerase, EC 5.1.3.15, 5.3.1.9
   alpha-D-glucose 6-phosphate(2-) <-> beta-D-glucose 6-phosphate(2-)  (intracellular)
   Genes: ECIAI39_4447 or ECIAI39_1273

41. Arbutin 6-phosphate glucohydrolase, EC 3.2.1.86
   H2O + arbutin 6-phosphate <-> hydroquinone + beta-D-glucose 6-phosphate(2-)  (intracellular)
   Genes: ECIAI39_1320 or ECIAI39_1829 or ECIAI39_2902 or ECIAI39_3317 or MetaCyc_GJ8I_1376_MONOMER or MetaCyc_GJ8I_1898_MONOMER or MetaCyc_GJ8I_3005_MONOMER or MetaCyc_GJ8I_3446_MONOMER

42. Salicin 6-phosphate glucohydrolase, EC 3.2.1.86
   H2O + salicin-6-phosphate <-> salicyl alcohol + beta-D-glucose 6-phosphate(2-)  (intracellular)
   Genes: ECIAI39_1320 or ECIAI39_1829 or ECIAI39_2902 or ECIAI39_3317 or MetaCyc_GJ8I_1376_MONOMER or MetaCyc_GJ8I_1898_MONOMER or MetaCyc_GJ8I_3005_MONOMER or MetaCyc_GJ8I_3446_MONOMER

43. ADP:D-glucose 6-phosphotransferase, EC 2.7.1.147
   H(+) + AMP + alpha-D-glucose 6-phosphate(2-) <-> ADP + alpha-D-glucose  (intracellular)
   Genes: ECIAI39_2533

44. D-Glucose-1-phosphate:D-glucose-1-phosphate 6-phosphotransferase, EC 2.7.1.41
   alpha-D-glucose 1,6-bisphosphate(4-) + alpha-D-glucose <-> 2 alpha-D-glucose 1-phosphate(2-)  (intracellular)
   Genes: ECIAI39_2152

45. ADP:D-fructose-6-phosphate 1-phosphotransferase, EC 2.7.1.146
   H(+) + AMP + D-fructofuranose 1,6-bisphosphate(4-) <-> ADP + beta-D-fructofuranose 6-phosphate(2-)  (intracellular)
   Genes: ECIAI39_1331 or ECIAI39_3071 or ECIAI39_3080 or ECIAI39_4704

46. ATP:3-phospho-D-glycerate 1-phosphotransferase, EC 2.7.2.3
   3-phosphonato-D-glyceroyl phosphate(4-) + ADP <-> 3-phospho-D-glycerate + ATP  (intracellular)
   Genes: ECIAI39_3340 or MetaCyc_GJ8I_3470_MONOMER